Thiamine metabolism in Escherichia coli PA47
Subsystem of AGORA2 Escherichia coli PA47, a genome-scale metabolic model of Escherichia coli PA47, version 2.01. It holds 14 reactions and 14 genes.

- 5-amino-1-(5-phospho-D-ribosyl)imidazole + Water -> 4-Amino-5-hydroxymethyl-2-methylpyrimidine + glycolaldehyde + 0.5 O2 + hydrogenphosphate in the cytosol. 4-amino-5-hydroxymethyl-2-methylpyrimidine synthetase, encoded by BC45_RS02365.
- 4-Amino-5-hydroxymethyl-2-methylpyrimidine + ATP -> 4-Amino-2-methyl-5-phosphomethylpyrimidine + ADP + proton in the cytosol. hydroxymethylpyrimidine kinase (ATP) (EC 2.7.1.49), encoded by BC45_RS11260.
- 4-Amino-2-methyl-5-phosphomethylpyrimidine + ATP -> 2-Methyl-4-amino-5-hydroxymethylpyrimidine diphosphate + ADP in the cytosol. phosphomethylpyrimidine kinase (EC 2.7.4.7), encoded by 1005512.3.2796_18.peg.
- 2-Methyl-4-amino-5-hydroxymethylpyrimidine diphosphate + 4-Methyl-5-(2-phosphoethyl)-thiazole + proton -> Diphosphate + Thiamin monophosphate in the cytosol. thiamine-phosphate diphosphorylase (EC 2.5.1.3), encoded by BC45_RS02370.
- Water + Thiamin monophosphate -> hydrogenphosphate + Thiamin in the cytosol. Thiamin Phosphatase (EC 3.1.3.1, 3.1.3.100, 3.1.3.2), no gene assigned.
- ATP + Thiamin -> ADP + proton + Thiamin monophosphate in the cytosol. thiamine kinase (EC 2.7.1.89), encoded by BC45_RS16800.
- ATP + Thiamin monophosphate -> ADP + Thiamine diphosphate in the cytosol. thiamine-phosphate kinase (EC 2.7.4.16), encoded by BC45_RS20970.
- 2-Methyl-4-amino-5-hydroxymethylpyrimidine diphosphate + 4-Methyl-5-[2-(phosphonooxy)ethyl]-1,3-thiazole-2-carboxylate + 2 proton <-> Carbon dioxide + Diphosphate + Thiamin monophosphate in the cytosol. Thiamine-phosphate diphosphorylase, encoded by 1005512.3.4715_5.peg.
- 5-amino-1-(5-phospho-D-ribosyl)imidazole + Water + Nicotinamide adenine dinucleotide -> 4-Amino-2-methyl-5-phosphomethylpyrimidine + 2 Formate + 3 proton + Nicotinamide adenine dinucleotide - reduced in the cytosol. 4-amino-2-methyl-5-phosphomethylpyrimidine synthetase, no gene assigned.
- 5-amino-1-(5-phospho-D-ribosyl)imidazole + S-Adenosyl-L-methionine -> 4-Amino-2-methyl-5-phosphomethylpyrimidine + carbon monoxide + 5-Deoxyadenosine + Formate + 2 proton + L-methionine in the cytosol. 4-amino-2-methyl-5-phosphomethylpyrimidine synthetase, encoded by 1005512.3.4716_16.peg.
- 4-Methyl-5-(2-hydroxyethyl)-thiazole + ATP -> 4-Methyl-5-(2-phosphoethyl)-thiazole + ADP + proton in the cytosol. hydroxyethylthiazole kinase (EC 2.7.1.50), encoded by BC45_RS11255.
- Adenylyl-[ThiS protein] + S-sulfanylcysteine-[IscS protein] + Nicotinamide adenine dinucleotide phosphate - reduced <-> AMP + HS-[IscS protein] + Nicotinamide adenine dinucleotide phosphate + Thiocarboxy-[ThiS protein] in the cytosol. tRNA uracil 4-sulfurtransferase, encoded by 1005512.3.664_15.peg.
- 1-deoxy-D-xylulose 5-phosphate + Iminoglycine + Thiocarboxy-[ThiS protein] <-> 2-[(2R,5Z)-2-Carboxy-4-methylthiazol-5(2H)-ylidene]ethyl phosphate + 2 Water + proton + [ThiS protein] in the cytosol. Thiazole synthase, encoded by 1005512.3.4712.peg.
- ATP + L-cysteine + 1-deoxy-D-xylulose 5-phosphate + L-tyrosine -> 4-Hydroxy-benzyl alcohol + 4-Methyl-5-(2-phosphoethyl)-thiazole + L-alanine + AMP + Carbon dioxide + Water + proton + Diphosphate in the cytosol. thiazole phosphate synthesis, encoded by unknown gene and BC45_RS02380 and BC45_RS02375 and unknown genes and BC45_RS02385.